Organism: Saccharomyces cerevisiae
Category: Metabolite Pathway / Metabolic

## Description
The biosynthesis of cardiolipin (CL) begins in the endoplasmic reticulum. Glycerone phosphate interacts with an NADPH resulting in the release of NADP and glycerol 3-phosphate. Glycerol 3-phosphate reacts with glycerol-3-phosphate O-acyltransferase resulting in the release of 1-acyl-sn-glycerol 3-phosphate (lysophosphatidic acid or LysoPA). The resulting compound reacts with an acyl-CoA via lysophosphatidate acyltransferase, resulting in the release of a phosphatidic acid (PA or 1,2-diacyl-sn-glycerol 3-phosphate). Phosphatidic acid is transported to the mitochondrial outer membrane. Once in, it gets transported into the mitochondrial inner membrane. The phosphatidic acid reacts with cytidine triphosphate through a phosphatidate cytidyltransferase resulting in the release of a CDP-diacylglycerol (CDP-DG). The resulting compound reacts with a glycerol 3-phosphate through a CDP-diacylglycerol-glycerol-3-phosphate 3-phosphatidyltransferase resulting in the release of cytidine monophosphate and phosphatidylglycerophosphate (PGP). PGP reacts with phosphatidylglycerophosphatase GEP4 resulting in the release of phosphatidylglycerol (PG). PG reacts with a CDP-DG through a cardiolipin synthase resulting in the release of CL and cytidine monophosphate. Cardiolipin remodelling begins with the removal of an acyl chain to form 1-monolysocardiolipin (1-MLCL) via the lipase Cld1p. This is followed by the enzyme Taz1p transferring an acyl chain from a phospholipid (e.g. phosphatidylcholine) to reform cardiolipin.

## Steps
1. Hydrogen Ion + Glycerone phosphate + NADPH => NADP + Glycerol 3-phosphate
2. (2E)-Hexadecenoyl-CoA + Glycerol 3-phosphate => Coenzyme A + 1-palmitoylglycerol 3-phosphate; catalyst: Glycerol-3-phosphate O-acyltransferase (GPT2, SCT1)
3. Palmityl-CoA + 1-palmitoylglycerol 3-phosphate => Coenzyme A + PA(10:0/16:0); catalyst: oleoyl-CoA: lysophosphatidate acyltransferase (LOA1, ALE1, TGL4, SLC1, TGL5)
4. Transport: PA(10:0/16:0) [Mitochondrial Outer Membrane] => PA(10:0/16:0) [Inner Membrane]; transporter: Ups1/Mdm35p heterodimer (UPS1, MDM35)
5. Transport: PA(10:0/16:0) [Endoplasmic Reticulum] => PA(10:0/16:0) [Mitochondrial Outer Membrane]; transporter: ERMES COMPLEX (MMM1, MDM12, MDM10, MDM34)
6. PA(10:0/16:0) + Cytidine triphosphate + Hydrogen Ion => CDP-DG(10:0/16:0) + Pyrophosphate; catalyst: Phosphatidate cytidylyltransferase (CDS1, TAM41); EC 2.7.7.41
7. CDP-DG(10:0/16:0) + Glycerol 3-phosphate => Cytidine monophosphate + PGP(16:0/16:0) + Hydrogen Ion; catalyst: CDP-diacylglycerol--glycerol-3-phosphate 3-phosphatidyltransferase (PGS1); EC 2.7.8.5
8. Water + PGP(16:0/16:0) => PG(16:0/16:0) + Phosphate; catalyst: Phosphatidylglycerophosphatase GEP4, mitochondrial (GEP4); EC 3.1.3.27
9. PG(16:0/16:0) + CDP-DG(18:0/20:1(13Z)) => Cytidine monophosphate + Hydrogen Ion + CL(10:0/16:0/18:0/20:1(13Z)); catalyst: Cardiolipin synthase (CMP-forming) (CRD1); EC 2.7.8.41
10. CL(10:0/16:0/18:0/20:1(13Z)) => CL(10:0/16:0/18:0/20:1(13Z)) (the change is not specified)
11. CL(10:0/16:0/18:0/20:1(13Z)) => 1-MLCL(0:0/10:0/16:0/18:0); catalyst: lipase Cldp1 (CENPK1137D_3078)
12. 1-MLCL(0:0/10:0/16:0/18:0) => 2-MLCL(10:0/16:0/18:0/0:0)
13. 2-MLCL(10:0/16:0/18:0/0:0) => 2-MLCL(10:0/16:0/18:0/0:0) (the change is not specified)
14. 2-MLCL(10:0/16:0/18:0/0:0) => CL(10:0/16:0/18:0/20:1(13Z)); catalyst: transacylase Taz1p (CENPK1137D_1833)

## Proteins
Glycerol-3-phosphate O-acyltransferase 2 (GPT2, P36148); Glycerol-3-phosphate O-acyltransferase 1 (SCT1, P32784); acyl-CoA:lyso-phospholipid acyltransferase (ALE1, Q08548); Probable 1-acyl-sn-glycerol-3-phosphate acyltransferase (SLC1, P33333); Lipase 4 (TGL4, P36165); Lysophosphatidic acid:oleoyl-CoA acyltransferase 1 (LOA1, Q06508); Lipase 5 (TGL5, Q12043); CDP-diacylglycerol--glycerol-3-phosphate 3-phosphatidyltransferase (PGS1, P25578); Phosphatidate cytidylyltransferase, mitochondrial (TAM41, P53230); Phosphatidylglycerophosphatase GEP4, mitochondrial (GEP4, P38812); Protein UPS1, mitochondrial (UPS1, Q05776); Mitochondrial distribution and morphology protein 34 (MDM34, P53083); Phosphatidate cytidylyltransferase (CDS1, P38221); Mitochondrial distribution and morphology protein 35 (MDM35, O60200); Maintenance of mitochondrial morphology protein 1 (MMM1, P41800); Mitochondrial distribution and morphology protein 10 (MDM10, P18409); Mitochondrial distribution and morphology protein 12 (MDM12, Q92328); Cardiolipin synthase (CMP-forming) (CRD1, Q07560); lipase Cldp1 (CENPK1137D_3078, N1P9W4); transacylase Taz1p (CENPK1137D_1833, N1NWI7)

## Metabolites
(2E)-Hexadecenoyl-CoA; 1-MLCL(0:0/10:0/16:0/18:0); 1-palmitoylglycerol 3-phosphate; 2-MLCL(10:0/16:0/18:0/0:0); CDP-DG(10:0/16:0); CDP-DG(18:0/20:1(13Z)); CL(10:0/16:0/18:0/20:1(13Z)); Coenzyme A; Cytidine monophosphate; Cytidine triphosphate; Glycerol 3-phosphate; Glycerone phosphate; Hydrogen Ion; NADP; NADPH; PA(10:0/16:0); PG(16:0/16:0); PGP(16:0/16:0); Palmityl-CoA; Phosphate; Pyrophosphate; Water

## References
PMID 8196651, PMID 7961476, PMID 15210723, PMID 7476212, PMID 8789261, PMID 9169874, PMID 11544256, PMID 8196765, PMID 24374639, PMID 7608137, PMID 1332308, PMID 8972579, PMID 8203164

Pathway: Cardiolipin Biosynthesis CL(10:0/16:0/18:0/20:1(13Z)) (SMP0004428, PW005226)